Glycerolipid metabolism in Rhodopirellula baltica (strain SH1)
Subsystem of Path2Models BMID000000141800, a genome-scale metabolic model of Rhodopirellula baltica (strain SH1). It holds 8 reactions and 7 genes.
The model assigns no subsystems; reactions are grouped by the KEGG pathway of their KEGG reaction, so a group may be only a fragment of its pathway. Arrows are two-way because the pipeline did not curate directions.

1. triacylglycerol acylhydrolase, EC 3.1.1.3, 3.1.1.34, 3.1.1.79
   H2O + a triacylglycerol <=> H(+) + 1,2-diacyl-sn-glycerol + fatty acid anion  (intracellular)
   Genes: RB12482 or RB5993

2. 1,2-diacyl-sn-glycerol acylhydrolase, EC 3.1.1.-, 3.1.1.3, 3.1.1.79
   H2O + 1,2-diacyl-sn-glycerol <=> H(+) + a monoacylglycerol + fatty acid anion  (intracellular)
   Genes: RB12482 or RB5993

3. ATP:1,2-diacylglycerol 3-phosphotransferase, EC 2.7.1.107
   H(+) + a 1,2-diacylglycerol-3-phosphate + ADP <=> ATP + 1,2-diacyl-sn-glycerol  (intracellular)
   Genes: RB6950

4. 1,2-diacyl-sn-glycerol 3-phosphate phosphohydrolase, EC 3.1.3.4, 3.1.3.81
   1,2-diacyl-sn-glycerol + phosphate <=> a 1,2-diacylglycerol-3-phosphate + H2O  (intracellular)
   Genes: RB6950

5. acyl-CoA:1,2-diacyl-sn-glycerol O-acyltransferase, EC 2.3.1.20
   CoA + a triacylglycerol <=> acyl-CoA + 1,2-diacyl-sn-glycerol  (intracellular)
   Genes: RB12482 or RB5993

6. ATP:glycerol 3-phosphotransferase, EC 2.7.1.30
   H(+) + sn-glycerol 3-phosphate(2-) + ADP <=> ATP + alditol  (intracellular)
   Genes: RB3762

7. sn-glycerol-3-phosphate phosphohydrolase, EC 3.1.3.21
   H2O + sn-glycerol 3-phosphate(2-) <=> alditol + phosphate  (intracellular)
   Genes: RB3762

8. D-Glyceraldehyde:NAD+ oxidoreductase, EC 1.2.1.3
   H2O + D-glyceraldehyde + NAD(+) <=> 2 H(+) + NADH(2-) + D-glycerate  (intracellular)
   Genes: RB10172 or RB11945 or RB683